panAcinetobacter_junii (opencobra/cobratoolbox): Vitamin B6 metabolism
Organism: Acinetobacter junii SH205
11 reactions and 7 genes.

1. Erythrose 4-phosphate dehydrogenase, EC 1.2.1.72
   D-Erythrose 4-phosphate + H2O + NAD+ <=> 4-Phospho-D-erythronate + 2 H+ + NADH  (cytosol)
   Genes: 575587.3.peg.426

2. Erythronate 4-phosphate (4per) dehydrogenase, EC 1.1.1.290
   4-Phospho-D-erythronate + NAD+ <=> H+ + NADH + 2-Oxo-3-hydroxy-4-phosphobutanoate  (cytosol)
   Genes: 575587.3.peg.203

3. O-Phospho-4-hydroxy-L-threonine:2-oxoglutarate aminotransferase, EC 2.6.1.52
   L-glutamate + 2-Oxo-3-hydroxy-4-phosphobutanoate <=> 2-Oxoglutarate + O-Phospho-4-hydroxy-L-threonine  (cytosol)
   Genes: 575587.3.peg.1466

4. 4-Hydroxy-L-threonine synthase, EC 4.2.3, 4.2.3.1
   H2O + O-Phospho-4-hydroxy-L-threonine => 4-Hydroxy-L-threonine + phosphate  (cytosol)
   Genes: 575587.3.peg.2308

5. Pyridoxine 5-phosphate synthase
   1-deoxy-D-xylulose 5-phosphate + NAD+ + O-Phospho-4-hydroxy-L-threonine => CO2 + 2 H2O + H+ + NADH + Pyridoxine 5-phosphate + phosphate  (cytosol)
   Genes: 575587.3.peg.1392

6. Pyridoxine 5-Phosphate Oxidase
   O2 + Pyridoxine 5-phosphate => Hydrogen peroxide + Pyridoxal 5-phosphate  (cytosol)
   Genes: 575587.3.peg.1847

7. pyridoxine 5-phosphate oxidase (anaerboic
   NAD+ + Pyridoxine 5-phosphate => H+ + NADH + Pyridoxal 5-phosphate  (cytosol)
   Genes: 575587.3.peg.1847

8. NAD-dependent threonine 4-phosphate dehydrogenase
   NAD+ + O-Phospho-4-hydroxy-L-threonine <=> 2-Amino-3-oxo-4-phosphonooxybutyrate + H+ + NADH  (cytosol)
   Genes: 575587.3.peg.213

9. 4-hydroxythreonine-4-phosphate dehydrogenase
   2-Amino-3-oxo-4-phosphonooxybutyrate + H+ => 3-Amino-2-oxopropyl phosphate + CO2  (cytosol)

10. pyridoxine 5-phosphate synthase
   3-Amino-2-oxopropyl phosphate + 1-deoxy-D-xylulose 5-phosphate => 2 H2O + H+ + Pyridoxine 5-phosphate + phosphate  (cytosol)
   Genes: 575587.3.peg.1392

11. Pyridoxamine 5-Phosphate Oxidase
   H2O + O2 + Pyridoxamine 5-phosphate => Hydrogen peroxide + Ammonium + Pyridoxal 5-phosphate  (cytosol)
   Genes: 575587.3.peg.1847

Genes: 575587.3.peg.2308, 575587.3.peg.426, 575587.3.peg.1466, 575587.3.peg.1847, 575587.3.peg.1392, 575587.3.peg.203, 575587.3.peg.213